Propanoate metabolism in Escherichia coli TW10598
Subsystem of AGORA2 Escherichia coli TW10598, a genome-scale metabolic model of Escherichia coli TW10598, version 2.01. It holds 11 reactions and 14 genes.

1. Acetoacetyl Coenzyme A:Acetate Coa-Transferase (AACOAT), EC 6.2.1.16
   Acetoacetate + ATP + CoA -> Acetoacetyl-CoA + AMP + Diphosphate  (cytosol)
   Genes: TW10598_RS12000 and unknown gene

2. Methylmalonyl-CoA mutase (MMM2r), EC 5.4.99.2
   Succinyl-CoA <-> (R)-methylmalonyl-CoA(5-)  (cytosol)
   Genes: TW10598_RS18375

3. 2-Oxobutanoate formate lyase (OBTFL), EC 2.3.1.54
   2-Oxobutanoate + CoA -> Formate + Propanoyl-CoA  (cytosol)
   Genes: (TW10598_RS19755 or TW10598_RS06445 or TW10598_RS24570 or TW10598_RS07140) or TW10598_RS19755

4. 2-Methylcitrate Synthase (MCITS), EC 2.3.3.5
   H2O + Oxaloacetate + Propanoyl-CoA -> 2-methylcitrate(3-) + CoA + H+  (cytosol)
   Genes: TW10598_RS03665

5. 2-methylcitrate dehydratase (MCITD), EC 4.2.1.79
   2-methylcitrate(3-) -> (Z)-but-2-ene-1,2,3-tricarboxylate + H2O  (cytosol)
   Genes: TW10598_RS03670

6. 2-methylisocitrate dehydratase (MICITD), EC 4.2.1.99
   (Z)-but-2-ene-1,2,3-tricarboxylate + H2O -> (2S,3R)-3-hydroxybutane-1,2,3-tricarboxylate  (cytosol)

7. methylisocitrate lyase (MCITL2), EC 4.1.3.30
   (2S,3R)-3-hydroxybutane-1,2,3-tricarboxylate <-> Pyruvate + Succinate  (cytosol)
   Genes: TW10598_RS03660

8. Phosphate acetyltransferase (PTA2), EC 2.3.1.8
   phosphate + Propanoyl-CoA -> CoA + Propanoyl phosphate  (cytosol)
   Genes: TW10598_RS15035

9. Propionate kinase (PPAKr), EC 2.7.2.1
   ADP + Propanoyl phosphate <-> ATP + Propionate  (cytosol)
   Genes: (TW10598_RS19760 or TW10598_RS15030) or TW10598_RS19760

10. Acetate Coenzyme A Ligase (ADP-Forming) (ACCOAL), EC 6.2.1.13
   ATP + CoA + Propionate -> ADP + phosphate + Propanoyl-CoA  (cytosol)
   Genes: TW10598_RS03675 and TW10598_RS25255

11. Acetyl Coenzyme A Synthase (Propionate) (ACS2), EC 6.2.1.17
   ATP + CoA + Propionate -> AMP + Propanoyl-CoA + Diphosphate  (cytosol)
   Genes: TW10598_RS03675